One subsystem of 793_or_mb1_mdr_rdr_dp_mb2_lib_bz_fix (JorgeAEP/JorgeEspejel_MasterThesis), a genome-scale metabolic model of an organism or community that the file does not name: 154 reactions and 16 genes.
The model file names no subsystems; reactions are grouped by the subsystem or pathway that their identifiers have in BiGG, VMH, KEGG or MetaCyc, so a group may be only a fragment of its pathway.

- 3-Hydroxypentoyl-CoA + NADP+ => 3 Oxopentanoyl CoA + H+ + NADPH in the cytosol. 3R 3 Hydroxypentanoyl CoA reductase, encoded by COIDJP_00885.
- 3 Oxopentanoyl CoA + CoA => Acetyl-CoA + Propanoyl-CoA in the cytosol. 3 Oxopentanoyl CoA thiolase, encoded by COIDJP_00886.
- Acetyl-CoA + 8 H+ + 3 Malonyl CoA + 6 NADPH => 3 CO2 + 4 CoA + 2 H2O + 6 NADP+ + Octanoate (n-C8:0) in the cytosol. Fatty acid synthase  n C80   lumped reaction (EC 2.3.1.85), encoded by COIDJP_03338 and COIDJP_04694. MetaNetX MNXR99416.
- 3 H+ + Malonyl CoA + 2 NADPH + Octanoate (n-C8:0) => CO2 + CoA + Decanoate (n-C10:0) + H2O + 2 NADP+ in the cytosol. Fatty acid synthase  n C100 (EC 2.3.1.85), encoded by COIDJP_03338 and COIDJP_04694. MetaNetX MNXR99382.
- Decanoate (n-C10:0) + 3 H+ + Malonyl CoA + 2 NADPH => CO2 + CoA + Dodecanoate (n-C12:0) + H2O + 2 NADP+ in the cytosol. Fatty acid synthase  n C120 (EC 2.3.1.85), encoded by COIDJP_03338 and COIDJP_04694. MetaNetX MNXR99386.
- Dodecanoate (n-C12:0) + 3 H+ + Malonyl CoA + 2 NADPH => CO2 + CoA + H2O + 2 NADP+ + Tetradecanoate (n-C14:0) in the cytosol. Fatty acid synthase  n C140 (EC 2.3.1.85), encoded by COIDJP_03338 and COIDJP_04694. MetaNetX MNXR99390.
- ATP + 7 CoA + 6 FAD + 6 H2O + 6 NAD+ + Tetradecanoate (n-C14:0) => 7 Acetyl-CoA + AMP + 6 FADH2 + 6 H+ + 6 NADH + Diphosphate in the cytosol. Fatty acid oxidation (tetradecanoate), encoded by COIDJP_00766. MetaNetX MNXR99245.
- 3 H+ + Malonyl CoA + 2 NADPH + Tetradecanoate (n-C14:0) => CO2 + CoA + H2O + Hexadecanoate (n-C16:0) + 2 NADP+ in the cytosol. Fatty acid synthase  n C160 (EC 2.3.1.85), encoded by COIDJP_03338 and COIDJP_04694. MetaNetX MNXR99396.
- ATP + 8 CoA + 7 FAD + 7 H2O + Hexadecanoate (n-C16:0) + 7 NAD+ => 8 Acetyl-CoA + AMP + 7 FADH2 + 7 H+ + 7 NADH + Diphosphate in the cytosol. Fatty acid oxidation (n-C16:0), encoded by COIDJP_00766. MetaNetX MNXR99257.
- 3 H+ + Hexadecanoate (n-C16:0) + Malonyl CoA + 2 NADPH => CO2 + CoA + H2O + 2 NADP+ + Octadecanoate (n-C18:0) in the cytosol. Fatty acid synthase  n C180 (EC 2.3.1.85), encoded by COIDJP_03338 and COIDJP_04694. MetaNetX MNXR99402.
- ATP + 9 CoA + 8 FAD + 8 H2O + 8 NAD+ + Octadecanoate (n-C18:0) => 9 Acetyl-CoA + AMP + 8 FADH2 + 8 H+ + 8 NADH + Diphosphate in the cytosol. Fatty acid oxidation (octadecanoate), encoded by COIDJP_00766. MetaNetX MNXR99259.
- 4 H+ + Hexadecanoate (n-C16:0) + Malonyl CoA + 3 NADPH + O2 => CO2 + CoA + 3 H2O + 3 NADP+ + Octadecenoate (n-C18:1) in the cytosol. Fatty acid synthase  n C181, encoded by COIDJP_03338 and COIDJP_04694. MetaNetX MNXR99406.
- ATP + 9 CoA + 7 FAD + 8 H2O + 8 NAD+ + Octadecenoate (n-C18:1) => 9 Acetyl-CoA + AMP + 7 FADH2 + 8 H+ + 8 NADH + Diphosphate in the cytosol. FAO10, encoded by COIDJP_00766. MetaNetX MNXR99246.
- 4 H+ + Malonyl CoA + 3 NADPH + O2 + Tetradecanoate (n-C14:0) => CO2 + CoA + 3 H2O + Hexadecenoate (n-C16:1) + 3 NADP+ in the cytosol. Fatty acid synthase  n C161, encoded by COIDJP_03338 and COIDJP_04694. MetaNetX MNXR99400.
- ATP + 8 CoA + 6 FAD + 7 H2O + Hexadecenoate (n-C16:1) + 7 NAD+ => 8 Acetyl-CoA + AMP + 6 FADH2 + 7 H+ + 7 NADH + Diphosphate in the cytosol. FAO11, encoded by COIDJP_00766. MetaNetX MNXR99247.
- ATP + CoA + Dodecanoate (n-C12:0) => AMP + Dodecanoyl-CoA (n-C12:0CoA) + Diphosphate in the cytosol. Long-Chain-Fatty-Acid Coenzyme A Ligase, encoded by COIDJP_00268 or COIDJP_00269.
- FAD + Octadecenoyl-CoA (n-C18:1CoA) <=> FADH2 + Trans cis octadeca 2 9 dienoyl CoA in the cytosol. Acyl CoA dehydrogenase  acyl CoA dehydrogenase  oleicyl CoA   C181d9, encoded by COIDJP_00480.
- S 3 hydroxy 9Z octadecenyl CoA <=> H2O + Trans cis octadeca 2 9 dienoyl CoA in the cytosol. 3 hydroxyacyl CoA dehydratase  3 hydroxy  9Z  octadecenyl CoA, encoded by COIDJP_00885 or COIDJP_02597.
- 3 hydroxy 11Z octadecenyl CoA <=> H2O + Trans cis octadeca 2 11 dienoyl CoA in the cytosol. 3 hydroxyacyl CoA dehydratase  3 hydroxy  11Z  octadecenyl CoA, encoded by COIDJP_00885 or COIDJP_02597.
- FAD + Vaccenyl coenzyme A <=> FADH2 + Trans cis octadeca 2 11 dienoyl CoA in the cytosol. Acyl CoA dehydrogenase  vaccenyl CoA, encoded by COIDJP_00480.
- S 3 hydroxy 9Z hexadecenyl CoA <=> H2O + (E)-hexadec-2-enoyl-CoA in the cytosol. 3 hydroxyacyl CoA dehydratase  3 hydroxy  9Z  hexadecenyl CoA, encoded by COIDJP_00885 or COIDJP_02597.
- FAD + Hexadecenoyl-CoA (n-C16:1CoA) <=> FADH2 + (E)-hexadec-2-enoyl-CoA in the cytosol. Acyl CoA dehydrogenase  cis hexadec 9 enoyl CoA, encoded by COIDJP_00480.
- S 3 hydroxy 7Z tetradecenyl CoA <=> H2O + Trans cis tetradeca 2 7 dienoyl CoA in the cytosol. 3 hydroxyacyl CoA dehydratase  3 hydroxy  7Z  tetradecenyl CoA, encoded by COIDJP_00885 or COIDJP_02597.
- FAD + Tetradecenoyl-CoA (n-C14:1CoA) <=> FADH2 + Trans cis tetradeca 2 7 dienoyl CoA in the cytosol. Acyl CoA dehydrogenase  cis tetradec 7 enoyl CoA, encoded by COIDJP_00480.
- S 3 hydroxy 5Z dodedecenyl CoA <=> Trans cis dodedeca 2 5 dienoyl CoA + H2O in the cytosol. 3 hydroxyacyl CoA dehydratase  3 hydroxy  5Z  dodedecenyl CoA, encoded by COIDJP_00885 or COIDJP_02597.
- FAD + Cis dodedec 5 enoyl CoA <=> FADH2 + Trans cis dodedeca 2 5 dienoyl CoA in the cytosol. Acyl CoA dehydrogenase  cis dodedec 5 enoyl CoA  C121d5, encoded by COIDJP_00480.
- S 3 hydroxy 7Z hexadecenyl CoA <=> H2O + Trans cis hexadeca 2 7 dienoyl CoA in the cytosol. 3 hydroxyacyl CoA dehydratase  3 hydroxy  7Z  hexadecenyl CoA, encoded by COIDJP_00885 or COIDJP_02597.
- FAD + Cis hexadec 7 enoyl CoA <=> FADH2 + Trans cis hexadeca 2 7 dienoyl CoA in the cytosol. Acyl CoA dehydrogenase  cis hexadec 7 enoyl CoA, encoded by COIDJP_00480.
- 3-hydroxy-(5Z)-dodecenoyl-CoA <=> H2O + Trans cis tetradeca 2 5 dienoyl CoA in the cytosol. 3 hydroxyacyl CoA dehydratase  3 hydroxy  5Z  tetradecenyl CoA, encoded by COIDJP_00885 or COIDJP_02597.
- FAD + Cis tetradec 5 enoyl CoATetradecenoyl CoA n C141d5CoA <=> FADH2 + Trans cis tetradeca 2 5 dienoyl CoA in the cytosol. Acyl CoA dehydrogenase  cis tetradec 5 enoyl CoA, encoded by COIDJP_00480.
- S 3 hydroxy 6Z octadecenyl CoA <=> H2O + Trans cis octadeca 2 6 dienoyl CoA in the cytosol. 3 hydroxyacyl CoA dehydratase  3 hydroxy  6Z  octadecenyl CoA, encoded by COIDJP_00885 or COIDJP_02597.
- FAD + Petroselenic coenzyme A <=> FADH2 + Trans cis octadeca 2 6 dienoyl CoA in the cytosol. Acyl CoA dehydrogenase  petroselenyl CoA, encoded by COIDJP_00480.
- S 3 hydroxy 4Z hexadecenyl CoA <=> H2O + Trans cis hexadeca 2 4 dienoyl CoA in the cytosol. 3 hydroxyacyl CoA dehydratase  3 hydroxy  4Z  hexadecenyl CoA, encoded by COIDJP_00885 or COIDJP_02597.
- FAD + Cis hexadec 4 enoyl CoA <=> FADH2 + Trans cis hexadeca 2 4 dienoyl CoA in the cytosol. Acyl CoA dehydrogenase  cis hexadec 4 enoyl CoA, encoded by COIDJP_00480.
- S 3 hydroxy 9Z 12Z octadecedienyl CoA <=> H2O + Trans cis cis octadeca 2 9 12 trienoyl CoA in the cytosol. 3 hydroxyacyl CoA dehydratase  3 hydroxy  9Z 12Z  octadec dienyl CoA, encoded by COIDJP_00885 or COIDJP_02597.
- FAD + Linoleic coenzyme A <=> FADH2 + Trans cis cis octadeca 2 9 12 trienoyl CoA in the cytosol. Acyl CoA dehydrogenase  linoleic coenzyme A, encoded by COIDJP_00480.
- 3-hydroxy-(7Z,10Z)-hexadecadienoyl-CoA <=> H2O + Trans cis cis hexadeca 2 7 10 trienoyl CoA in the cytosol. 3 hydroxyacyl CoA dehydratase  3 hydroxy  7Z 10Z  hexadec dienyl CoA, encoded by COIDJP_00885 or COIDJP_02597.
- FAD + Cis cis hexadec 7 10 dienoyl CoA <=> FADH2 + Trans cis cis hexadeca 2 7 10 trienoyl CoA in the cytosol. Acyl CoA dehydrogenase  cis cis hexadec 7 10 dienoyl CoA, encoded by COIDJP_00480.
- S 3 hydroxy 5Z 8Z tetradecedienyl CoA <=> H2O + Trans cis cis tetradec 2 5 8 trienoyl CoA in the cytosol. 3 hydroxyacyl CoA dehydratase  3 hydroxy  5Z 8Z  tetradec dienyl CoA, encoded by COIDJP_00885 or COIDJP_02597.
- FAD + Cis cis tetradec 5 8 dienoyl CoA <=> FADH2 + Trans cis cis tetradec 2 5 8 trienoyl CoA in the cytosol. Acyl CoA dehydrogenase  cis cis tetradec 5 8 dienoyl CoA, encoded by COIDJP_00480.
- S 3 hydroxy 6Z dodedecenyl CoA <=> Trans cis dodedec 2 6 dienoyl CoA + H2O in the cytosol. 3 hydroxyacyl CoA dehydratase  3 hydroxy  6Z  dodedecenyl CoA, encoded by COIDJP_00885 or COIDJP_02597.
- 3 Hydroxy 4Z decenoyl CoA <=> 2 trans 4 cis decadienoyl CoA + H2O in the cytosol. 3 hydroxyacyl CoA dehydratase  3 hydroxy  4Z  decenyl CoA, encoded by COIDJP_00885 or COIDJP_02597.
- 2 trans 4 cis decadienoyl CoA + H+ + NADPH => Trans-Dec-2-enoyl-CoA + NADP+ in the cytosol. 2 4 dienoyl CoA reductase, encoded by COIDJP_03260.
- FAD + 4 cis decenoyl CoA <=> FADH2 + 2 trans 4 cis decadienoyl CoA in the cytosol. Acyl CoA dehydrogenase  4 cis decenoyl CoA, encoded by COIDJP_00480.
- ATP + CoA + Tetradecenoate (n-C14:1) => AMP + Diphosphate + Tetradecenoyl-CoA (n-C14:1CoA) in the cytosol. Fatty acid  CoA ligase  tetradecenoate (EC 6.2.1.3), encoded by COIDJP_00268 or COIDJP_00269. MetaNetX MNXR99148.
- ATP [cytosol] + CoA [cytosol] + H+ [periplasm] + Vaccenic acid [periplasm] => AMP [cytosol] + H+ [cytosol] + Diphosphate [cytosol] + Vaccenyl coenzyme A [cytosol]. Fatty acid CoA ligase  octadecenoate transport via vectoral Co A coupling, encoded by COIDJP_00268 or COIDJP_00269 or COIDJP_02601.
- H2O + Vaccenyl coenzyme A => CoA + H+ + Vaccenic acid in the cytosol. Palmitoyl Coenzyme A Hydrolase, encoded by COIDJP_06125.
- ATP [cytosol] + CoA [cytosol] + H+ [periplasm] + Petroselaidic acid [periplasm] => AMP [cytosol] + H+ [cytosol] + Diphosphate [cytosol] + Petroselenic coenzyme A [cytosol]. Fatty acid CoA ligase  petroselenic acid transport via vectoral Co A coupling, encoded by COIDJP_00268 or COIDJP_00269 or COIDJP_02601.
- ATP [cytosol] + CoA [cytosol] + H+ [periplasm] + Linoleic acid (all cis C18:2) n-6 [periplasm] => AMP [cytosol] + H+ [cytosol] + Linoleic coenzyme A [cytosol] + Diphosphate [cytosol]. Fatty acid CoA ligase  linoleic acid transport via vectoral Co A coupling, encoded by COIDJP_00268 or COIDJP_00269 or COIDJP_02601.
- H2O + Linoleic coenzyme A => CoA + H+ + Linoleic acid (all cis C18:2) n-6 in the cytosol. Linoleoyl-CoA hydrolase (18:2(9Z,12Z)) (EC 3.1.2.2), encoded by COIDJP_06125. Rhea 40143, 40144; KEGG R08177; MetaNetX MNXR99136.
- ATP + CoA + Hexanoate (n-C6:0) => AMP + Hexanoyl-CoA (n-C6:0CoA) + Diphosphate in the cytosol. Fatty acid  CoA ligase  hexanoate, encoded by COIDJP_00268 or COIDJP_00269.
- ATP [cytosol] + CoA [cytosol] + H+ [periplasm] + Heptanoate [periplasm] => AMP [cytosol] + H+ [cytosol] + Heptanoyl-COA [cytosol] + Diphosphate [cytosol]. Fatty acid  CoA ligase  heptanoate transport via vectoral Co A coupling, encoded by COIDJP_00268 or COIDJP_00269 or COIDJP_02601.
- FAD + Heptanoyl-COA <=> FADH2 + Hep 2 enoyl CoA in the cytosol. Acyl CoA dehydrogenase  heptanoyl CoA, encoded by COIDJP_00480.
- H2O + Hep 2 enoyl CoA <=> 3 Hydroxyheptanoyl CoA in the cytosol. 3 hydroxyacyl CoA dehydratase  3 hydroxyheptanoyl CoA, encoded by COIDJP_00885 or COIDJP_02597.
- 3 Hydroxyheptanoyl CoA + NAD+ => 3 oxoheptanoyl CoA + H+ + NADH in the cytosol. 3 hydroxyacyl CoA dehydrogenase   3 oxoheptaryl CoA, encoded by COIDJP_00885 or COIDJP_02600.
- 3 oxoheptanoyl CoA + CoA => Acetyl-CoA + Pentanoyl-CoA in the cytosol. Acetyl CoA C acyltransferase  3 oxoheptaryl CoA, encoded by COIDJP_00886 or COIDJP_02599.
- H2O + Pentanoyl-CoA => CoA + H+ + Pentanoate in the cytosol. Fatty acid CoA thioesterase  pentanoate, encoded by COIDJP_06125.
- ATP + CoA + Pentanoate => AMP + Diphosphate + Pentanoyl-CoA in the cytosol. Fatty acid  CoA ligase  pentanoate, encoded by COIDJP_00268 or COIDJP_00269.
- H2O + Heptanoyl-COA => CoA + H+ + Heptanoate in the cytosol. Fatty acid CoA thioesterase  heptanoate, encoded by COIDJP_06125.
- ATP + CoA + Heptanoate => AMP + Heptanoyl-COA + Diphosphate in the cytosol. Acyl-CoA synthetase (7:0), encoded by COIDJP_00268 or COIDJP_00269.
- ATP [cytosol] + CoA [cytosol] + H+ [periplasm] + Nonanoate [periplasm] => AMP [cytosol] + H+ [cytosol] + Nonanoyl CoA [cytosol] + Diphosphate [cytosol]. Fatty acid  CoA ligase  nonanoic acid transport via vectoral Co A coupling, encoded by COIDJP_00268 or COIDJP_00269 or COIDJP_02601.
- FAD + Nonanoyl CoA <=> FADH2 + Nona 2 enoyl CoA in the cytosol. Acyl CoA dehydrogenase  nonanoyl CoA, encoded by COIDJP_00480.
- H2O + Nona 2 enoyl CoA <=> 3 Hydroxynonanoyl CoA in the cytosol. 3 hydroxyacyl CoA dehydratase  3 hydroxynonanoyl CoA, encoded by COIDJP_00885 or COIDJP_02597.
- 3 Hydroxynonanoyl CoA + NAD+ => 3 Oxononanoyl CoA + H+ + NADH in the cytosol. 3 hydroxyacyl CoA dehydrogenase  3 oxononaryl CoA, encoded by COIDJP_00885 or COIDJP_02600.
- 3 Oxononanoyl CoA + CoA => Acetyl-CoA + Heptanoyl-COA in the cytosol. Acetyl CoA C acyltransferase  3 oxononaryl CoA, encoded by COIDJP_00886 or COIDJP_02599.
- H2O + Nonanoyl CoA => CoA + H+ + Nonanoate in the cytosol. Fatty acid CoA thioesterase  nonanoate, encoded by COIDJP_06125.
- ATP + CoA + Nonanoate => AMP + Nonanoyl CoA + Diphosphate in the cytosol. Fatty acid  CoA ligase  nonanoic acid, encoded by COIDJP_00268 or COIDJP_00269.
- ATP [cytosol] + CoA [cytosol] + H+ [periplasm] + 10 Phenyldecanoic acid [periplasm] => AMP [cytosol] + H+ [cytosol] + Phenyl Decanoyl CoA Phe C100CoA [cytosol] + Diphosphate [cytosol]. Fatty acid  CoA ligase  Phenyl decanoate transport via vectoral Co A coupling, encoded by COIDJP_00268 or COIDJP_00269 or COIDJP_02601.
- FAD + Phenyl Decanoyl CoA Phe C100CoA <=> FADH2 + Phenyl deca 2 enoyl CoA in the cytosol. Acyl CoA dehydrogenase  Phenyldecanoyl CoA, encoded by COIDJP_00480 or COIDJP_05847.
- H2O + Phenyl deca 2 enoyl CoA <=> 3 Hydroxyphenyldecanoyl CoA in the cytosol. 3 hydroxyacyl CoA dehydratase  3 hydroxyphenyldecanoyl CoA, encoded by COIDJP_00885 or COIDJP_02597.
- 3 Hydroxyphenyldecanoyl CoA + NAD+ => 3 Oxophenyldecanoyl CoA + H+ + NADH in the cytosol. 3 hydroxyacyl CoA dehydrogenase  3 oxophenydecanoyl CoA, encoded by COIDJP_00885.
- 3 Oxophenyldecanoyl CoA + CoA => Acetyl-CoA + Phenyl Octanoyl CoA Phe C80CoA in the cytosol. Acetyl CoA C acyltransferase  3 oxophenyldecanoyl CoA, encoded by COIDJP_00886.
- FAD + Phenyl Octanoyl CoA Phe C80CoA <=> FADH2 + Phenyl octa 2 enoyl CoA in the cytosol. Acyl CoA dehydrogenase  Phenyloctanoyl CoA, encoded by COIDJP_00480 or COIDJP_05847.
- H2O + Phenyl octa 2 enoyl CoA <=> 3 Hydroxyphenyloctanoyl CoA in the cytosol. 3 hydroxyacyl CoA dehydratase  3 hydroxyphenyloctanoyl CoA, encoded by COIDJP_00885 or COIDJP_02597.
- 3 Hydroxyphenyloctanoyl CoA + NAD+ => 3 Oxophenyloctanoyl CoA + H+ + NADH in the cytosol. 3 hydroxyacyl CoA dehydrogenase  3 oxophenyoctanoyl CoA, encoded by COIDJP_00885.
- 3 Oxophenyloctanoyl CoA + CoA => Acetyl-CoA + Phenyl Hexanoyl CoA Phe C160CoA in the cytosol. Acetyl CoA C acyltransferase  3 oxophenyloctanoyl CoA, encoded by COIDJP_00886.
- FAD + Phenyl Hexanoyl CoA Phe C160CoA <=> FADH2 + Phenyl hexa 2 enoyl CoA in the cytosol. Acyl CoA dehydrogenase  Phenylhexanoyl CoA, encoded by COIDJP_00480 or COIDJP_05847.
- H2O + Phenyl hexa 2 enoyl CoA <=> 3 Hydroxyphenylhexanoyl CoA in the cytosol. 3 hydroxyacyl CoA dehydratase  3 hydroxyphenylhexanoyl CoA, encoded by COIDJP_00885 or COIDJP_02597.
- 3 Hydroxyphenylhexanoyl CoA + NAD+ => 3 Oxophenylhexanoyl CoA + H+ + NADH in the cytosol. 3 hydroxyacyl CoA dehydrogenase  3 oxophenyhexanoyl CoA, encoded by COIDJP_00885.
- 3 Oxophenylhexanoyl CoA + CoA => Acetyl-CoA + 4 Phenyl butyryl CoA Phe C4CoA in the cytosol. Acetyl CoA C acyltransferase  3 oxophenylhexanoyl CoA, encoded by COIDJP_00886.
- FAD + 4 Phenyl butyryl CoA Phe C4CoA <=> FADH2 + 4 Phenyl but 2 enoyl CoA in the cytosol. Acyl CoA dehydrogenase  Phenylbutyryl CoA, encoded by COIDJP_00480 or COIDJP_05847.
- H2O + 4 Phenyl but 2 enoyl CoA <=> 3 Hydroxyphenylbutanoyl CoA in the cytosol. 3 hydroxyacyl CoA dehydratase  3 hydroxyphenylbutyryl CoA, encoded by COIDJP_00885 or COIDJP_02597.
- 3 Hydroxyphenylbutanoyl CoA + NAD+ => 3 Oxophenylbutanoyl CoA + H+ + NADH in the cytosol. 3 hydroxyacyl CoA dehydrogenase  3 oxophenybutyryl CoA, encoded by COIDJP_00885.
- 3 Oxophenylbutanoyl CoA + CoA => Acetyl-CoA + Phenylacetyl-CoA in the cytosol. Acetyl CoA C acyltransferase  3 oxophenylbutyryl CoA, encoded by COIDJP_00886.
- ATP [cytosol] + CoA [cytosol] + H+ [periplasm] + 5 phenylvaleric acid [periplasm] => AMP [cytosol] + H+ [cytosol] + Diphosphate [cytosol] + Phenyl Pentanoyl CoA Phe C50CoA [cytosol]. Fatty acid  CoA ligase  Phenyl pentanoate transport via vectoral Co A coupling, encoded by COIDJP_00268 or COIDJP_00269 or COIDJP_02601.
- FAD + Phenyl Pentanoyl CoA Phe C50CoA <=> FADH2 + Phenyl pent 2 enoyl CoA in the cytosol. Acyl CoA dehydrogenase  Phenylpentanoyl CoA, encoded by COIDJP_00480 or COIDJP_05847.
- H2O + Phenyl pent 2 enoyl CoA <=> 3 Hydroxyphenylpentanoyl CoA in the cytosol. 3 hydroxyacyl CoA dehydratase  3 hydroxyphenylpentanoyl CoA, encoded by COIDJP_00885 or COIDJP_02597.
- 3 Hydroxyphenylpentanoyl CoA + NAD+ => 3 Oxophenylpentanoyl CoA + H+ + NADH in the cytosol. 3 hydroxyacyl CoA dehydrogenase  3 oxophenypentanoyl CoA, encoded by COIDJP_00885.
- 3 Oxophenylpentanoyl CoA + CoA => Acetyl-CoA + 3 Phenyl propionyl CoA Phe C30 CoA in the cytosol. Acetyl CoA C acyltransferase  3 oxophenylpentaoyl CoA, encoded by COIDJP_00886.
- FAD + 3 Phenyl propionyl CoA Phe C30 CoA <=> FADH2 + Cinnamoyl CoA in the cytosol. Acyl CoA dehydrogenase  Phenylpropionyl CoA, encoded by COIDJP_00480 or COIDJP_05847.
- Cinnamoyl CoA + H2O => Trans-Cinnamate + CoA + H+ in the cytosol. Cinnamoyl CoA Hydrolase, no gene assigned.
- ATP [cytosol] + CoA [cytosol] + H+ [periplasm] + 6 Phenylhexanoic acid [periplasm] => AMP [cytosol] + H+ [cytosol] + Phenyl Hexanoyl CoA Phe C160CoA [cytosol] + Diphosphate [cytosol]. Fatty acid  CoA ligase  Phenyl hexanoate transport via vectoral Co A coupling, encoded by COIDJP_00268 or COIDJP_00269 or COIDJP_02601.
- ATP [cytosol] + CoA [cytosol] + H+ [periplasm] + 7 Phenylheptanoic acid [periplasm] => AMP [cytosol] + H+ [cytosol] + Phenyl Heptanoyl CoA Phe C70CoA [cytosol] + Diphosphate [cytosol]. Fatty acid  CoA ligase  Phenyl heptanoate transport via vectoral Co A coupling, encoded by COIDJP_00268 or COIDJP_00269 or COIDJP_02601.
- FAD + Phenyl Heptanoyl CoA Phe C70CoA <=> FADH2 + Phenyl hepta 2 enoyl CoA in the cytosol. Acyl CoA dehydrogenase  Phenylheptanoyl CoA, encoded by COIDJP_00480 or COIDJP_05847.
- H2O + Phenyl hepta 2 enoyl CoA <=> 3 Hydroxyphenylheptanoyl CoA in the cytosol. 3 hydroxyacyl CoA dehydratase  3 hydroxyphenylheptanoyl CoA, encoded by COIDJP_00885 or COIDJP_02597.
- 3 Hydroxyphenylheptanoyl CoA + NAD+ => 3 Oxophenylheptanoyl CoA + H+ + NADH in the cytosol. 3 hydroxyacyl CoA dehydrogenase  3 oxophenyheptanoyl CoA, encoded by COIDJP_00885.
- 3 Oxophenylheptanoyl CoA + CoA => Acetyl-CoA + Phenyl Pentanoyl CoA Phe C50CoA in the cytosol. Acetyl CoA C acyltransferase  3 oxophenylheptanoyl CoA, encoded by COIDJP_00886.
- ATP [cytosol] + CoA [cytosol] + H+ [periplasm] + 8 Phenyloctanoic acid [periplasm] => AMP [cytosol] + H+ [cytosol] + Phenyl Octanoyl CoA Phe C80CoA [cytosol] + Diphosphate [cytosol]. Fatty acid  CoA ligase  Phenyl octanoate transport via vectoral Co A coupling, encoded by COIDJP_00268 or COIDJP_00269 or COIDJP_02601.
- ATP [cytosol] + CoA [cytosol] + H+ [periplasm] + 9 Phenylnonanoic acid [periplasm] => AMP [cytosol] + H+ [cytosol] + Phenyl nonanoyl CoA Phe C90CoA [cytosol] + Diphosphate [cytosol]. Fatty acid  CoA ligase  Phenyl nonanoate transport via vectoral Co A coupling, encoded by COIDJP_00268 or COIDJP_00269 or COIDJP_02601.
- FAD + Phenyl nonanoyl CoA Phe C90CoA <=> FADH2 + Phenyl nona 2 enoyl CoA in the cytosol. Acyl CoA dehydrogenase  Phenylnonanoyl CoA, encoded by COIDJP_00480 or COIDJP_05847.
- H2O + Phenyl nona 2 enoyl CoA <=> 3 Hydroxyphenylnonanoyl CoA in the cytosol. 3 hydroxyacyl CoA dehydratase  3 hydroxyphenylnonanoyl CoA, encoded by COIDJP_00885 or COIDJP_02597.
- 3 Hydroxyphenylnonanoyl CoA + NAD+ => 3 Oxophenylnonanoyl CoA + H+ + NADH in the cytosol. 3 hydroxyacyl CoA dehydrogenase  3 oxophenynonanoyl CoA, encoded by COIDJP_00885.
- 3 Oxophenylnonanoyl CoA + CoA => Acetyl-CoA + Phenyl Heptanoyl CoA Phe C70CoA in the cytosol. Acetyl CoA C acyltransferase  3 oxophenylnonanoyl CoA, encoded by COIDJP_00886.
- 6 acetylthiohexanoic acid [periplasm] + ATP [cytosol] + CoA [cytosol] + H+ [periplasm] => 6 Acetylthiohexanoyl CoA [cytosol] + AMP [cytosol] + H+ [cytosol] + Diphosphate [cytosol]. Fatty acid  CoA ligase  6 acetylthiohexanoate transport via vectoral Co A coupling, encoded by COIDJP_00268 or COIDJP_00269 or COIDJP_02601.
- FAD + 6 Acetylthiohexanoyl CoA <=> FADH2 + 6 acetylthiohex 2 enoyl CoA in the cytosol. Acyl CoA dehydrogenase  6 acetylthiohexanoyl CoA, encoded by COIDJP_00480.
- 6 acetylthiohex 2 enoyl CoA + H2O <=> 3 Hydroxy 6 acetylthiohexanoyl CoA in the cytosol. 3 hydroxyacyl CoA dehydratase  3 hydroxy 6 acetylthiohexanoyl CoA, encoded by COIDJP_00885 or COIDJP_02597.
- 3 Hydroxy 6 acetylthiohexanoyl CoA + NAD+ => 3 Oxo 6 acetylthiohexanoyl CoA + H+ + NADH in the cytosol. 3 hydroxyacyl CoA dehydrogenase  3 oxo 6acetylthiohexanoyl CoA, encoded by COIDJP_00885 or COIDJP_02600.
- 3 Oxo 6 acetylthiohexanoyl CoA + CoA => 4 Acetylthiobutanoyl CoA + Acetyl-CoA in the cytosol. Acetyl CoA C acyltransferase  3 oxo 6 acetylthiohexanoyl CoA, encoded by COIDJP_00886 or COIDJP_02599.
- FAD + 4 Acetylthiobutanoyl CoA <=> FADH2 + 4 acetylthiobut 2 enoyl CoA in the cytosol. Acyl CoA dehydrogenase  4 acetylthiobutanoyl CoA, encoded by COIDJP_00480.
- 4 acetylthiobut 2 enoyl CoA + H2O <=> 3 Hydroxy 4 acetylthiobutanyl CoA in the cytosol. 3 hydroxyacyl CoA dehydratase  3 hydroxy 4 acetylthiobutanoyl CoA, encoded by COIDJP_00885 or COIDJP_02597.
- 3 hydroxy 11Z octadecenyl CoA + NAD+ => 3 oxo 11Z octadecenyl CoA + H+ + NADH in the cytosol. 3 hydroxyacyl CoA dehydrogenase  3 oxo  11Z  octadecenyl CoA, encoded by COIDJP_00885 or COIDJP_02600.
- 3 oxo 11Z octadecenyl CoA + CoA => Acetyl-CoA + Hexadecenoyl-CoA (n-C16:1CoA) in the cytosol. Acetyl CoA C acyltransferase  cis hexadec 9 enoyl CoA, encoded by COIDJP_00886 or COIDJP_02599.
- S 3 hydroxy 9Z hexadecenyl CoA + NAD+ => 3 oxo 9Z hexadecenyl CoA + H+ + NADH in the cytosol. 3 hydroxyacyl CoA dehydrogenase  3 oxo  9Z  hexadecenyl CoA, encoded by COIDJP_00885 or COIDJP_02600.
- 3 oxo 9Z hexadecenyl CoA + CoA => Acetyl-CoA + Tetradecenoyl-CoA (n-C14:1CoA) in the cytosol. Acetyl CoA C acyltransferase  cis tetradec 7 enoyl CoA, encoded by COIDJP_00886 or COIDJP_02599.
- S 3 hydroxy 7Z tetradecenyl CoA + NAD+ => 3 oxo 7Z tetradecenyl CoA + H+ + NADH in the cytosol. 3 hydroxyacyl CoA dehydrogenase  3 oxo  7Z  tetradecenyl CoA, encoded by COIDJP_00885 or COIDJP_02600.
- 3 oxo 7Z tetradecenyl CoA + CoA => Acetyl-CoA + Cis dodedec 5 enoyl CoA in the cytosol. Acetyl CoA C acyltransferase  cis dodedec 5 enoyl CoA  C121d5, encoded by COIDJP_00886 or COIDJP_02599.
- S 3 hydroxy 5Z dodedecenyl CoA + NAD+ => 3 oxo 5Z dodedecenyl CoA + H+ + NADH in the cytosol. 3 hydroxyacyl CoA dehydrogenase  3 oxo  5Z  dodedecenyl CoA, encoded by COIDJP_00885 or COIDJP_02600.
- CoA + 3 oxo 5Z dodedecenyl CoA => Acetyl-CoA + 1-decanoyl-CoA in the cytosol. Acetyl CoA C acyltransferase  cis dec 3 enoyl CoA  C101d3, encoded by COIDJP_00886 or COIDJP_02599.
- 1-decanoyl-CoA => Trans-Dec-2-enoyl-CoA in the cytosol. Decenyl coa cis trans isomerization  cis dec 3 enoyl CoA, encoded by COIDJP_00885.
- S 3 hydroxy 9Z octadecenyl CoA + NAD+ => 3 oxo 9Z octadecenyl CoA + H+ + NADH in the cytosol. 3 hydroxyacyl CoA dehydrogenase  3 oxo  9Z  octadecenyl CoA, encoded by COIDJP_00885 or COIDJP_02600.
- 3 oxo 9Z octadecenyl CoA + CoA => Acetyl-CoA + Cis hexadec 7 enoyl CoA in the cytosol. Acetyl CoA C acyltransferase  cis hexadec 7 enoyl CoA, encoded by COIDJP_00886 or COIDJP_02599.
- S 3 hydroxy 7Z hexadecenyl CoA + NAD+ => 3 oxo 7Z hexadecenyl CoA + H+ + NADH in the cytosol. 3 hydroxyacyl CoA dehydrogenase  3 oxo  7Z  hexadecenyl CoA, encoded by COIDJP_00885 or COIDJP_02600.
- 3 oxo 7Z hexadecenyl CoA + CoA => Acetyl-CoA + Cis tetradec 5 enoyl CoATetradecenoyl CoA n C141d5CoA in the cytosol. Acetyl CoA C acyltransferase  cis tetradec 5 enoyl CoA, encoded by COIDJP_00886 or COIDJP_02599.
- 3-hydroxy-(5Z)-dodecenoyl-CoA + NAD+ => 3 oxo 5Z tetradecenyl CoA + H+ + NADH in the cytosol. 3 hydroxyacyl CoA dehydrogenase  3 oxo  5Z  tetradecenyl CoA, encoded by COIDJP_00885 or COIDJP_02600.
- 3 oxo 5Z tetradecenyl CoA + CoA => Acetyl-CoA + Cis dodedec 3 enoyl CoAdodedecenoyl CoA n C121d3CoA in the cytosol. Acetyl CoA C acyltransferase  cis dodedec 3 enoyl CoA  C121d3, encoded by COIDJP_00886 or COIDJP_02599.
- Cis dodedec 3 enoyl CoAdodedecenoyl CoA n C121d3CoA => Trans-Dodec-2-enoyl-CoA in the cytosol. Dodecenyl coa cis trans isomerization  cis dodec 3 enoyl CoA, encoded by COIDJP_00885.
- S 3 hydroxy 6Z octadecenyl CoA + NAD+ => 3 oxo 6Z octadecenyl CoA + H+ + NADH in the cytosol. 3 hydroxyacyl CoA dehydrogenase  3 oxo  6Z  octadecenyl CoA, encoded by COIDJP_00885 or COIDJP_02600.
- 3 oxo 6Z octadecenyl CoA + CoA => Acetyl-CoA + Cis hexadec 4 enoyl CoA in the cytosol. Acetyl CoA C acyltransferase  cis hexadec 4 enoyl CoA, encoded by COIDJP_00886 or COIDJP_02599.
- S 3 hydroxy 4Z hexadecenyl CoA + NAD+ => 3 oxo 4Z hexadecenyl CoA + H+ + NADH in the cytosol. 3 hydroxyacyl CoA dehydrogenase  3 oxo  4Z  hexadecenyl CoA, encoded by COIDJP_00885 or COIDJP_02600.
- 3 oxo 4Z hexadecenyl CoA + CoA => Acetyl-CoA + Cis tetradec 2 enoyl CoATetradecenoyl CoA n C141 2Z CoA in the cytosol. Acetyl CoA C acyltransferase  cis tetradec 2 enoyl CoA, encoded by COIDJP_00886 or COIDJP_02599.
- Cis tetradec 2 enoyl CoATetradecenoyl CoA n C141 2Z CoA <=> Trans-Tetradec-2-enoyl-CoA in the cytosol. Cis trans enoyl CoA isomerase  cis tetradec 2 enoyl CoA, no gene assigned.
- S 3 hydroxy 9Z 12Z octadecedienyl CoA + NAD+ => 3 oxo 9Z 12Z octadec dienyl CoA + H+ + NADH in the cytosol. 3 hydroxyacyl CoA dehydrogenase  3 oxo  9Z 12Z  octadec dienyl CoA, encoded by COIDJP_00885 or COIDJP_02600.
- 3 oxo 9Z 12Z octadec dienyl CoA + CoA => Acetyl-CoA + Cis cis hexadec 7 10 dienoyl CoA in the cytosol. Acetyl CoA C acyltransferase  cis cis hexadec 7 10 dienoyl CoA, encoded by COIDJP_00886 or COIDJP_02599.
- 3-hydroxy-(7Z,10Z)-hexadecadienoyl-CoA + NAD+ => 3-oxo-(7Z,10Z)-hexadecadienoyl-CoA + H+ + NADH in the cytosol. 3 hydroxyacyl CoA dehydrogenase  3 oxo  7Z 10Z  hexadec dienyl CoA, encoded by COIDJP_00885 or COIDJP_02600.
- 3-oxo-(7Z,10Z)-hexadecadienoyl-CoA + CoA => Acetyl-CoA + Cis cis tetradec 5 8 dienoyl CoA in the cytosol. Acetyl CoA C acyltransferase  cis cis tetradec 5 8 dienoyl CoA, encoded by COIDJP_00886 or COIDJP_02599.
- S 3 hydroxy 5Z 8Z tetradecedienyl CoA + NAD+ => 3 oxo 5Z 8Z tetradec dienyl CoA + H+ + NADH in the cytosol. 3 hydroxyacyl CoA dehydrogenase  3 oxo  5Z 8Z  tetradec dienyl CoA, encoded by COIDJP_00885 or COIDJP_02600.
- 3 oxo 5Z 8Z tetradec dienyl CoA + CoA => Acetyl-CoA + Cis cis dodedec 3 6 dienoyl CoA in the cytosol. Acetyl CoA C acyltransferase  cis cis dodedec 3 6 dienoyl CoA, encoded by COIDJP_00886 or COIDJP_02599.
- Cis cis dodedec 3 6 dienoyl CoA => Trans cis dodedec 2 6 dienoyl CoA in the cytosol. Cis trans isomerization  cis trans isomerization  3Z 6Z dodec dienoyl CoA, encoded by COIDJP_00885.
- S 3 hydroxy 6Z dodedecenyl CoA + NAD+ => 3 oxo 6Z dodedecenyl CoA + H+ + NADH in the cytosol. 3 hydroxyacyl CoA dehydrogenase  3 oxo  6Z  dodedecenyl CoA, encoded by COIDJP_00885 or COIDJP_02600.
- 3 oxo 6Z dodedecenyl CoA + CoA => Acetyl-CoA + 4 cis decenoyl CoA in the cytosol. Acetyl CoA C acyltransferase  4 cis decenoyl CoA, encoded by COIDJP_00886 or COIDJP_02599.
- 3 Hydroxy 4Z decenoyl CoA + NAD+ => 3 oxo 4Z decenoyl CoA + H+ + NADH in the cytosol. 3 hydroxyacyl CoA dehydrogenase  3 oxo  4Z  decenyl CoA, encoded by COIDJP_00885 or COIDJP_02600.
- H2O + Phosphatidyl 1D myo inositol => 1,2-Diacyl-sn-glycerol (dihexadecanoyl, n-C16:0) + H+ + 1D-myo-Inositol 1-phosphate in the cytosol. PLCD, no gene assigned. MetaNetX MNXR102900.
- H2O + Triacylglycerol hexadecanoate => 1,2-Diacyl-sn-glycerol (dihexadecanoyl, n-C16:0) + H+ + Hexadecanoate (n-C16:0) in the extracellular space. Triacylglycerol lipase  extracellular hexadecanoate, encoded by COIDJP_04769.
- 1,2-Diacyl-sn-glycerol (dihexadecanoyl, n-C16:0) + H2O => 1 Acyl sn glycerol hexadecanoate + H+ + Hexadecanoate (n-C16:0) in the extracellular space. Diacyl sn glycerol lipase  extracellular hexadecanoate, encoded by COIDJP_04769.
- 1 Acyl sn glycerol hexadecanoate + H2O => Glycerol + H+ + Hexadecanoate (n-C16:0) in the extracellular space. Acylglycerol lipase  extracellular hexadecanoate, encoded by COIDJP_04769.
- H2O + Triacylglycerol octadecanoate => 1,2-Diacyl-sn-glycerol (dioctadecanoyl, n-C18:0) + H+ + Octadecanoate (n-C18:0) in the extracellular space. Triacylglycerol lipase  extracellular octadecanoate, encoded by COIDJP_04769.
- 1,2-Diacyl-sn-glycerol (dioctadecanoyl, n-C18:0) + H2O => 1 Acyl sn glycerol octadecanoate + H+ + Octadecanoate (n-C18:0) in the extracellular space. Diacyl sn glycerol lipase  extracellular octadecanoate, encoded by COIDJP_04769.
- 1 Acyl sn glycerol octadecanoate + H2O => Glycerol + H+ + Octadecanoate (n-C18:0) in the extracellular space. Acylglycerol lipase  extracellular octadecanoate, encoded by COIDJP_04769.
- H2O + Triacylglycerol nC181d9 => 1 2 Diacyl sn glycerol nC181d9 + H+ + Octadecenoate (n-C18:1) in the extracellular space. Triacylglycerol lipase  extracellular nC181d9, encoded by COIDJP_04769.
- 1 2 Diacyl sn glycerol nC181d9 + H2O => 1 Acyl sn glycerol nC181d9 + H+ + Octadecenoate (n-C18:1) in the extracellular space. Diacyl sn glycerol lipase  extracellular nC181d9, encoded by COIDJP_04769.
- 1 Acyl sn glycerol nC181d9 + H2O => Glycerol + H+ + Octadecenoate (n-C18:1) in the extracellular space. Acylglycerol lipase  extracellular nC181d9, encoded by COIDJP_04769.
- H2O + Triacylglycerol nC182d9d12 => 1 2 Diacyl sn glycerol nC182d9d12 + H+ + Linoleic acid (all cis C18:2) n-6 in the extracellular space. Triacylglycerol lipase  extracellular nC181d9d12, encoded by COIDJP_04769.
- 1 2 Diacyl sn glycerol nC182d9d12 + H2O => 1 Acyl sn glycerol nC182d9d12 + H+ + Linoleic acid (all cis C18:2) n-6 in the extracellular space. Diacyl sn glycerol lipase  extracellular nC181d9d12, encoded by COIDJP_04769.
- 1 Acyl sn glycerol nC182d9d12 + H2O => Glycerol + H+ + Linoleic acid (all cis C18:2) n-6 in the extracellular space. Acylglycerol lipase  extracellular nC181d9d12, encoded by COIDJP_04769.

Subsystem: Fatty Acid Metabolism